Path2Models BMID000000142395: Glucosinolate biosynthesis
Organism: Lactobacillus salivarius (strain CECT 5713)
3 reactions and 1 gene.
The model assigns no subsystems; reactions are grouped by the KEGG pathway of their KEGG reaction, so a group may be only a fragment of its pathway. Arrows are two-way because the pipeline did not curate directions.

1. L-Valine:2-oxoglutarate aminotransferase, EC 2.6.1.42, 2.6.1.6
   3-methyl-2-oxobutanoate + L-glutamate <=> L-valine zwitterion + 2-oxoglutarate  (intracellular)
   Genes: HN6_00051

2. L-Isoleucine:2-oxoglutarate aminotransferase, EC 2.6.1.42, 2.6.1.67
   2-oxoglutarate + L-isoleucine zwitterion <=> (S)-3-methyl-2-oxovalerate + L-glutamate  (intracellular)
   Genes: HN6_00051

3. L-Leucine:2-oxoglutarate aminotransferase, EC 2.6.1.42, 2.6.1.6, 2.6.1.67
   4-methyl-2-oxopentanoate + L-glutamate <=> L-leucine zwitterion + 2-oxoglutarate  (intracellular)
   Genes: HN6_00051